Coproplasma_stercoravium_corn_gapFilled_adapted (ParkinsonLab/Chicken_microbiome): L-alanine biosynthesis I
Organism: an organism or community that the file does not name
3 reactions.

reaction | equation | compartment | EC | gene rule | PMID
rxn00806_c0: L-Leucine:2-oxoglutarate aminotransferase | 2-Oxoglutarate + L-Leucine ⇌ L-Glutamate + 4MOP | cytosol | 2.6.1.42 | - | -
rxn00903_c0: L-Valine:2-oxoglutarate aminotransferase | 2-Oxoglutarate + L-Valine ⇌ L-Glutamate + 3-Methyl-2-oxobutanoate | cytosol | 2.6.1.42 | - | -
rxn01575_c0: L-Isoleucine:2-oxoglutarate aminotransferase | 2-Oxoglutarate + L-Isoleucine ⇌ L-Glutamate + 3MOP | cytosol | 2.6.1.42 | - | -